Steroid biosynthesis in Brachyspira pilosicoli P43/6/78
Subsystem of Path2Models BMID000000142618, a genome-scale metabolic model of Brachyspira pilosicoli P43/6/78. It holds 2 reactions and 1 gene.
The model assigns no subsystems; reactions are grouped by the KEGG pathway of their KEGG reaction, so a group may be only a fragment of its pathway. Arrows are two-way because the pipeline did not curate directions.

1. farnesyl-diphosphate:farnesyl-diphosphate farnesyltransferase (MNXR59177_i), EC 2.5.1.-, 2.5.1.103, 2.5.1.21, 2.5.1.96
   2 Farnesyl diphosphate ⇌ diphosphate(3-) + presqualene diphosphate  (intracellular)
   Genes: BPP43_06085
   KEGG R00702

2. presqualene-diphosphate diphosphate-lyase (reducing, squalene-forming) (MNXR8602_i), EC 1.3.1.-, 1.3.1.96, 2.5.1.21
   H(+) + presqualene diphosphate + NADPH ⇌ diphosphate(3-) + squalene + NADP(+)  (intracellular)
   Genes: BPP43_06085
   KEGG R02872